One subsystem of allOutput (diCenzo-GC/S_meliloti_pSymA_swapping), a genome-scale metabolic model of an organism or community that the file does not name: 3 reactions and 3 genes.
The model file names no subsystems; reactions are grouped by the subsystem or pathway that their identifiers have in BiGG, VMH, KEGG or MetaCyc, so a group may be only a fragment of its pathway.

- 3 NADP + 3 H2O + H2S <=> 3 NADPH + 4 H+ + Sulfite in the cytosol. hydrogen-sulfide:NADP+ oxidoreductase (EC 1.8.1.2, 1.8.2.2), encoded by smc02124 and unknown gene.
- H2O + O2 + Sulfite <=> H+ + H2O2 + Sulfate in the cytosol. Sulfite:oxygen oxidoreductase (EC 1.8.3.1), encoded by smc04049 or smc04049.
- 3-phosphoadenylylsulfate + trdrd => Adenosine 3-5-bisphosphate + Sulfite + trdox in the cytosol. adenosine 3',5'-bisphosphate,sulfite:oxidized-thioredoxin oxidoreductase (EC 1.8.4.8), encoded by (smc00092 and smc00092) or ((smc00092 and smc00092)).

Genes: smc04049, smc02124, smc00092

Subsystem: Sulfur metabolism